L-cysteine biosynthesis VI (reverse transsulfuration) in an organism or community that the file does not name
Subsystem of output_orthofinder_from_IAI1 (PaulineGHG/aucomana), a genome-scale metabolic model of an organism or community that the file does not name. It holds 3 reactions and 3 genes.

reaction | equation | compartment | EC | gene rule | PMID
5'-methylthioadenosine/S-adenosylhomocysteine nucleosidase | S-adenosyl-L-homocysteine + H2O → S-ribosyl-L-homocysteine + adenine | cytosol | - | UTI89_C0175 | -
S-ribosylhomocysteinase | S-ribosyl-L-homocysteine → L-homocysteine + autoinducer 2 | cytosol | - | UTI89_C3049 | -
cystathionine gamma-synthase, PLP-dependent | O-succinyl-L-homoserine + L-cysteine ⇌ L-cystathionine + H+ + succinate | cytosol | - | UTI89_C4524 | -

Genes: UTI89_C0175, UTI89_C4524, UTI89_C3049